Corynebacterium_glutamicum_ATCC_13032_SEED_model (yw595/SEED): Beta-Glucoside Metabolism
Organism: Corynebacterium glutamicum ATCC 13032
3 reactions and 2 genes.

1. Salicin 6-phosphate glucohydrolase (rxn03482), EC 3.2.1.86
   H2O + Salicin-6P ⇌ beta-D-Glucose 6-phosphate + Saligenin  (cytosol)
   Genes: peg.2745

2. Arbutin 6-phosphate glucohydrolase (rxn03481), EC 3.2.1.86
   H2O + Arbutin-6P ⇌ Quinol + beta-D-Glucose 6-phosphate  (cytosol)
   Genes: peg.2745

3. beta-D-Glucoside glucohydrolase (rxn00020), EC 3.2.1.21
   H2O + CELB ⇌ 2 beta-D-Glucose  (cytosol)
   Genes: peg.360